Biosynthesis of unsaturated fatty acids in an organism or community that the file does not name
Subsystem of Tdel_harm (saranicolesousa/S4WC), a genome-scale metabolic model of an organism or community that the file does not name. It holds 4 reactions and 1 gene.
The model file names no subsystems; reactions are grouped by the subsystem or pathway that their identifiers have in BiGG, VMH, KEGG or MetaCyc, so a group may be only a fragment of its pathway.

1. acyl-CoA desaturase (1.14.19.1) (UF00433_C)
   2 ferrocytochrome b5 + dioxygen + palmitoyl-CoA(4-) + 2 H+ -> 2 water + (9Z)-palmitoleoyl-CoA + 2 ferricytochrome b5  (cytosol)
   Genes: CCE90227

2. acyl-CoA desaturase (1.14.19.1) (UF00435_C)
   2 ferrocytochrome b5 + dioxygen + stearoyl-CoA(4-) + 2 H+ -> 2 water + 2 ferricytochrome b5 + (9Z)-oleoyl-CoA  (cytosol)
   Genes: CCE90227

3. acyl-CoA desaturase (1.14.19.1) (UF00434_C)
   2 ferrocytochrome b5 + dioxygen + (9Z)-oleoyl-CoA + 2 H+ -> 2 ferricytochrome b5 + (9Z,12Z)-linoleoyl-CoA + 2 water  (cytosol)
   Genes: CCE90227

4. acyl-CoA desaturase (1.14.19.1) (UF00436_C)
   2 ferrocytochrome b5 + 2 H+ + (9Z,12Z)-linoleoyl-CoA + dioxygen -> 2 ferricytochrome b5 + 2 water + (9Z,12Z,15Z)-alpha-linolenoyl-CoA  (cytosol)
   Genes: CCE90227